Cardiolipin Biosynthesis CL(18:1(9Z)/16:1(9Z)/18:0/18:1(9Z)) (SMP0291709)

Organism: Mus musculus
Category: Metabolite Pathway / Metabolic

Summary
Cardiolipin (CL) is an important component of the inner mitochondrial membrane where it constitutes about 20% of the total lipid composition. It is essential for the optimal function of numerous enzymes that are involved in mitochondrial energy metabolism (Wikipedia). Cardiolipin biosynthesis occurs mainly in the mitochondria, but there also exists an alternative synthesis route for CDP-diacylglycerol that takes place in the endoplasmic reticulum. This second route may supplement this pathway. All membrane-localized enzymes are coloured dark green in the image. First, dihydroxyacetone phosphate (or glycerone phosphate) from glycolysis is used by the cytosolic enzyme glycerol-3-phosphate dehydrogenase [NAD(+)] to synthesize sn-glycerol 3-phosphate. Second, the mitochondrial outer membrane enzyme glycerol-3-phosphate acyltransferase esterifies an acyl-group to the sn-1 position of sn-glycerol 3-phosphate to form 1-acyl-sn-glycerol 3-phosphate (lysophosphatidic acid or LPA). Third, the enzyme 1-acyl-sn-glycerol-3-phosphate acyltransferase converts LPA into phosphatidic acid (PA or 1,2-diacyl-sn-glycerol 3-phosphate) by esterifying an acyl-group to the sn-2 position of the glycerol backbone. PA is then transferred to the inner mitochondrial membrane to continue cardiolipin synthesis. Fourth, magnesium-dependent phosphatidate cytidylyltransferase catalyzes the conversion of PA into CDP-diacylglycerol. Fifth, CDP-diacylglycerol--glycerol-3-phosphate 3-phosphatidyltransferase synthesizes phosphatidylglycerophosphate (PGP). Sixth, phosphatidylglycerophosphatase and protein-tyrosine phosphatase dephosphorylates PGP to form phosphatidylglycerol (PG). Last, cardiolipin synthase catalyzes the synthesis of cardiolipin by transferring a phosphatidyl group from a second CDP-diacylglycerol to PG. It requires a divalent metal cation cofactor.

Reactions among these elements
1. Dihydroxyacetone phosphate + NADH => Glycerol 3-phosphate + NAD; catalysed by Glycerol-3-phosphate dehydrogenase [NAD(+)], cytoplasmic (Gpd1)
2. Oleoyl-CoA + Glycerol 3-phosphate => Coenzyme A + LysoPA(18:1(9Z)/0:0); catalysed by Glycerol-3-phosphate acyltransferase (Gpam), glycerol-3-phosphate acyltransferase
3. LysoPA(18:1(9Z)/0:0) + Palmitoleyl-CoA => PA(18:1(9Z)/16:1(9Z)) + Coenzyme A; catalysed by 1-Acyl-sn-glycerol-3-phosphate acyltransferase epsilon (Agpat5)
4. Cytidine triphosphate + PA(18:1(9Z)/16:1(9Z)) => Pyrophosphate + CDP-DG(18:1(9Z)/16:1(9Z)); catalysed by Phosphatidate cytidylyltransferase 2 (Cds2)
5. CDP-DG(18:1(9Z)/16:1(9Z)) + Glycerol 3-phosphate => PGP(18:1(9Z)/16:1(9Z)) + Cytidine monophosphate; catalysed by CDP-diacylglycerol--glycerol-3-phosphate 3-phosphatidyltransferase, mitochondrial (Pgs1)

Proteins
Glycerol-3-phosphate dehydrogenase [NAD(+)], cytoplasmic (Gpd1, P13707); Glycerol-3-phosphate dehydrogenase [NAD(+)], cytoplasmic (Gpd1, Q5DTS5); 1-Acyl-sn-glycerol-3-phosphate acyltransferase epsilon (Agpat5, Q9D1E8); 1-acyl-sn-glycerol-3-phosphate acyltransferase epsilon (Agpat5, Q8CGN6); Phosphatidate cytidylyltransferase 2 (Cds2, Q99L43); Phosphatidate cytidylyltransferase 2 (Cds2, Q6NSU1); CDP-diacylglycerol--glycerol-3-phosphate 3-phosphatidyltransferase, mitochondrial (Pgs1, Q8BHF7); CDP-diacylglycerol--glycerol-3-phosphate 3-phosphatidyltransferase, mitochondrial (Pgs1, Q8R4R7); Phosphatidylglycerophosphatase and protein-tyrosine phosphatase 1 (Ptpmt1, Q66GT5); Phosphatidylglycerophosphatase and protein-tyrosine phosphatase 1 (Ptpmt1, Q9D622); Glycerol-3-phosphate acyltransferase; Cardiolipin synthase

Genes in the diagram
Gpam, Crls1

Metabolites
CDP-DG(18:0/18:1(9Z)); CDP-DG(18:1(9Z)/16:1(9Z)); Coenzyme A; Cytidine monophosphate; Cytidine triphosphate; Dihydroxyacetone phosphate; Glycerol 3-phosphate; Hydrogen Ion; LysoPA(18:1(9Z)/0:0); NAD; NADH; Oleoyl-CoA; PA(18:1(9Z)/16:1(9Z)); Palmitoleyl-CoA; PG(16:0/16:0); PGP(18:1(9Z)/16:1(9Z)); Phosphate; Pyrophosphate; Water

References
PMID 3027100, PMID 3755721, PMID 3015943, PMID 1721057, PMID 16682971, PMID 16141072